One subsystem of Vibrio-natriegens-CCUG16371-LB-M9 (27410/27410-2020-group-project-group-7_vibrio-natriegens), a genome-scale metabolic model of Vibrio natriegens: 3 reactions and 1 gene.
The model file names no subsystems; reactions are grouped by the subsystem or pathway that their identifiers have in BiGG, VMH, KEGG or MetaCyc, so a group may be only a fragment of its pathway.

reaction | equation | compartment | EC | gene rule | PMID
Benzyl alcohol dehydrogenase | NAD+ + Benzyl alcohol <-> H+ + NADH + Benzaldehyde | cytosol | 1.1.1.90 | WP_014233719.1 | -
Benzaldehyde dehydrogenase | H2O + NAD+ + Benzaldehyde -> 2 H+ + NADH + Benzoate | cytosol | 1.2.1.29 | - | -
P-cresol methylhydroxylase (membrane bound, enzyme) | H2O + P-Cresol + 2 Periplasmic cytochromes c type oxidized -> 2 H+ + 4-Hydroxy-benzyl alcohol + 2 Periplasmic cytochromes c type - reduced | periplasm | - | - | -

Subsystem: Aromatic Compound degradation